Polyketide sugar unit biosynthesis - Azotobacter vinelandii CA
KEGG pathway avl00523
Organism: Azotobacter vinelandii CA (Prokaryotes > Bacteria > other Gammaproteobacteria > Azotobacter)
Projected from a reference pathway through KEGG orthologs, so not all of it need apply to this organism.
Class: Metabolism > Metabolism of terpenoids and polyketides

## dTDP-L-Rha biosynthesis, Glc-1P => dTDP-L-Rha (module M00793, complete in this genome)
(1) D-Glucose 1-phosphate => dTDP-glucose. dTTP + D-Glucose 1-phosphate <=> Diphosphate + dTDP-glucose (R02328, EC 2.7.7.24). Catalysed by glucose-1-phosphate thymidylyltransferase: rfbA (AvCA_15940).
(2) dTDP-glucose => dTDP-4-oxo-6-deoxy-D-glucose. dTDP-glucose <=> dTDP-4-oxo-6-deoxy-D-glucose + H2O (R06513, EC 4.2.1.46). Catalysed by dTDP-glucose 4,6-dehydratase: rfbB (AvCA_15920).
(3) dTDP-4-oxo-6-deoxy-D-glucose <=> dTDP-4-dehydro-beta-L-rhamnose (R06514, EC 5.1.3.13). Catalysed by dTDP-4-dehydrorhamnose 3,5-epimerase: rfbC (AvCA_15950), rfbC2 (AvCA_27760).
(4) dTDP-4-dehydro-beta-L-rhamnose => dTDP-L-rhamnose. dTDP-L-rhamnose + NADP+ <=> dTDP-4-dehydro-beta-L-rhamnose + NADPH + H+ (R02777, EC 1.1.1.133). Catalysed by dTDP-4-dehydrorhamnose reductase: AvCA_06570, rfbD (AvCA_15930).

## Modules complete in this genome
dTDP-L-Rha biosynthesis, Glc-1P => dTDP-L-Rha (M00793)
